One subsystem of 28111.0 (lanl/friendlyNets), a genome-scale metabolic model of Bacteroides eggerthii: 13 reactions and 13 genes.
The model file names no subsystems; reactions are grouped by the subsystem or pathway that their identifiers have in BiGG, VMH, KEGG or MetaCyc, so a group may be only a fragment of its pathway.

1. D-Fructose 1-phosphate D-glyceraldehyde-3-phosphate-lyase, EC 4.1.2.13
   D-fructose-1-phosphate <=> D-Glyceraldehyde + Glycerone-phosphate  (cytosol)
   Genes: QRQ48126.1

2. L-Rhamnulose-1-phosphate lactaldehyde-lyase, EC 4.1.2.19
   L-Rhamnulose 1-phosphate <=> Glycerone-phosphate + L-Lactaldehyde  (cytosol)
   Genes: QRQ48920.1

3. GDP-L-fucose:NADP+ 4-oxidoreductase (3,5-epimerizing), EC 1.1.1.271
   GDP-L-fucose + NADP <=> NADPH + H+ + GDP-4-dehydro-D-rhamnose  (cytosol)
   Genes: QRQ50397.1

4. D-Glucitol:NAD+ 2-oxidoreductase, EC 1.1.1.124, 1.1.1.138, 1.1.1.14
   Sorbitol + NAD <=> NADH + H+ + D-Fructose  (cytosol)
   Genes: QRQ47185.1 or QRQ49713.1

5. L-fucose aldose-ketose-isomerase, EC 5.3.1.25, 5.3.1.3
   L-Fucose <=> L-Fuculose  (cytosol)
   Genes: QRQ49311.1

6. L-Rhamnose ketol-isomerase, EC 5.3.1.14
   L-Rhamnose <=> L-Rhamnulose  (cytosol)
   Genes: QRQ48923.1

7. ATP:L-rhamnulose 1-phosphotransferase, EC 2.7.1.5
   L-Rhamnulose + ATP => L-Rhamnulose 1-phosphate + ADP + H+  (cytosol)
   Genes: QRQ48924.1

8. L-Rhamnose ketol-isomerase, EC 5.3.1.14
   beta-L-Rhamnose <=> L-Rhamnulose  (cytosol)
   Genes: QRQ48923.1

9. L-Rhamnose ketol-isomerase, EC 5.3.1.14
   alpha-L-Rhamnose <=> L-Rhamnulose  (cytosol)
   Genes: QRQ48923.1

10. D-Mannose 6-phosphate 1,6-phosphomutase, EC 5.4.2.8
   D-mannose-6-phosphate <=> D-Mannose1-phosphate  (cytosol)
   Genes: QRQ49718.1

11. GTP:alpha-D-mannose-1-phosphate guanylyltransferase, EC 2.7.7.13
   D-Mannose1-phosphate + GTP => PPi + GDP-mannose  (cytosol)
   Genes: QRQ49490.1

12. GDP-mannose 4,6-hydro-lyase (GDP-4-dehydro-6-deoxy-D-mannose-forming), EC 4.2.1.47
   GDP-mannose => H2O + GDP-4-dehydro-D-rhamnose  (cytosol)
   Genes: QRQ47391.1 or QRQ47350.1 or QRQ48329.1

13. GDP:D-mannose-1-phosphate guanylyltransferase, EC 2.7.7.22
   GDP + D-Mannose1-phosphate => Phosphate + GDP-mannose  (cytosol)
   Genes: QRQ49490.1

Subsystem: Fructose and mannose metabolism